Metabolic pathways - Paenibacillus sp. CAA11 (part 2 of 3)
KEGG pathway pacl01100
Organism: Paenibacillus sp. CAA11 (Prokaryotes > Bacteria > Bacilli > Paenibacillus)
Genes are placed on KEGG's reference pathway by orthology. The organism may not use every step.
Only part of this genome's gene assignments is listed here.

Tetrahydrofolate biosynthesis, GTP => THF (module M00126, partly present)
  Alternative to steps 5-6: 7,8-Dihydroneopterin 3'-triphosphate <=> 7,8-Dihydroneopterin. 7,8-Dihydroneopterin 3'-triphosphate + 3 H2O <=> 7,8-Dihydroneopterin + 3 Orthophosphate (R04620, EC 3.1.3.1). Catalysed by alkaline phosphatase: DCC85_03020.
Step 7: 7,8-Dihydroneopterin <=> 6-(Hydroxymethyl)-7,8-dihydropterin. 7,8-Dihydroneopterin <=> Glycolaldehyde + 6-(Hydroxymethyl)-7,8-dihydropterin (R03504, EC 4.1.2.25). Catalysed by 7,8-dihydroneopterin aldolase/epimerase/oxygenase: folB (DCC85_00335).
Step 8: 6-(Hydroxymethyl)-7,8-dihydropterin <=> 6-Hydroxymethyl-7,8-dihydropterin diphosphate. ATP + 6-(Hydroxymethyl)-7,8-dihydropterin <=> AMP + 6-Hydroxymethyl-7,8-dihydropterin diphosphate (R03503, EC 2.7.6.3). Catalysed by 2-amino-4-hydroxy-6-hydroxymethyldihydropteridine diphosphokinase: folK (DCC85_00340).
Step 9: From the product of step 7: 6-(Hydroxymethyl)-7,8-dihydropterin <=> Dihydropteroate. 6-(Hydroxymethyl)-7,8-dihydropterin + 4-Aminobenzoate <=> Dihydropteroate + H2O (R03066, EC 2.5.1.15). Catalysed by dihydropteroate synthase: folP (DCC85_00330).
Step 10: From the product of step 8: 6-Hydroxymethyl-7,8-dihydropterin diphosphate <=> Dihydropteroate. 6-Hydroxymethyl-7,8-dihydropterin diphosphate + 4-Aminobenzoate <=> Diphosphate + Dihydropteroate (R03067, EC 2.5.1.15). Catalysed by dihydropteroate synthase: folP.
Step 11: Dihydropteroate <=> Dihydrofolate. Reaction R02237.
Step 12: Dihydrofolate <=> Tetrahydrofolate. Reaction R00936 or R00939.

Pimeloyl-ACP biosynthesis, BioC-BioH pathway, malonyl-ACP => pimeloyl-ACP (module M00572, partly present)
Step 1: Malonyl-[acyl-carrier protein] <=> Malonyl-[acp] methyl ester. Reaction R09543.
Step 2: Malonyl-[acp] methyl ester <=> 3-Ketoglutaryl-[acp] methyl ester. Malonyl-[acp] methyl ester + Malonyl-[acyl-carrier protein] <=> 3-Ketoglutaryl-[acp] methyl ester + CO2 + Acyl-carrier protein (R10115, EC 2.3.1.179). Catalysed by 3-oxoacyl-[acyl-carrier-protein] synthase II: fabF.
Step 3: 3-Ketoglutaryl-[acp] methyl ester <=> 3-Hydroxyglutaryl-[acp] methyl ester. 3-Ketoglutaryl-[acp] methyl ester + NADPH + H+ <=> 3-Hydroxyglutaryl-[acp] methyl ester + NADP+ (R10116, EC 1.1.1.100). Catalysed by 3-oxoacyl-[acyl-carrier protein] reductase: DCC85_04300.
Step 4: 3-Hydroxyglutaryl-[acp] methyl ester <=> Enoylglutaryl-[acp] methyl ester. 3-Hydroxyglutaryl-[acp] methyl ester <=> Enoylglutaryl-[acp] methyl ester + H2O (R10117, EC 4.2.1.59). Catalysed by 3-hydroxyacyl-[acyl-carrier-protein] dehydratase: fabZ.
Step 5: Enoylglutaryl-[acp] methyl ester <=> Glutaryl-[acp] methyl ester. Enoylglutaryl-[acp] methyl ester + NADPH + H+ <=> Glutaryl-[acp] methyl ester + NADP+ (R10118, EC 1.3.1.10). Catalysed by enoyl-[acyl-carrier protein] reductase I: fabI.
Step 6: Glutaryl-[acp] methyl ester <=> 3-Ketopimeloyl-[acp] methyl ester. Glutaryl-[acp] methyl ester + Malonyl-[acyl-carrier protein] <=> 3-Ketopimeloyl-[acp] methyl ester + CO2 + Acyl-carrier protein (R10119, EC 2.3.1.179). Catalysed by 3-oxoacyl-[acyl-carrier-protein] synthase II: fabF.
Step 7: 3-Ketopimeloyl-[acp] methyl ester <=> 3-Hydroxypimeloyl-[acp] methyl ester. 3-Ketopimeloyl-[acp] methyl ester + NADPH + H+ <=> 3-Hydroxypimeloyl-[acp] methyl ester + NADP+ (R10120, EC 1.1.1.100). Catalysed by 3-oxoacyl-[acyl-carrier protein] reductase: DCC85_04300.
Step 8: 3-Hydroxypimeloyl-[acp] methyl ester <=> Enoylpimeloyl-[acp] methyl ester. 3-Hydroxypimeloyl-[acp] methyl ester <=> Enoylpimeloyl-[acp] methyl ester + H2O (R10121, EC 4.2.1.59). Catalysed by 3-hydroxyacyl-[acyl-carrier-protein] dehydratase: fabZ.
Step 9: Enoylpimeloyl-[acp] methyl ester <=> Pimeloyl-[acyl-carrier protein] methyl ester. Enoylpimeloyl-[acp] methyl ester + NADPH + H+ <=> Pimeloyl-[acyl-carrier protein] methyl ester + NADP+ (R10122, EC 1.3.1.10). Catalysed by enoyl-[acyl-carrier protein] reductase I: fabI.
Step 10: Pimeloyl-[acyl-carrier protein] methyl ester <=> Pimeloyl-[acyl-carrier protein]. Reaction R09725.

Molybdenum cofactor biosynthesis, GTP => molybdenum cofactor (module M00880, partly present)
Step 1: GTP <=> (8S)-3',8-Cyclo-7,8-dihydroguanosine 5'-triphosphate. GTP + S-Adenosyl-L-methionine + Reduced acceptor <=> (8S)-3',8-Cyclo-7,8-dihydroguanosine 5'-triphosphate + 5'-Deoxyadenosine + L-Methionine + Acceptor (R09394, EC 4.1.99.22). Catalysed by GTP 3',8-cyclase: moaA (DCC85_10575), moaA (DCC85_16360), moaA (DCC85_19190).
Step 2: (8S)-3',8-Cyclo-7,8-dihydroguanosine 5'-triphosphate <=> Precursor Z. (8S)-3',8-Cyclo-7,8-dihydroguanosine 5'-triphosphate + H2O <=> Precursor Z + Diphosphate (R11372, EC 4.6.1.17). Catalysed by cyclic pyranopterin monophosphate synthase: moaC (DCC85_05085).
Step 3: Precursor Z <=> Molybdopterin. Precursor Z + 2 Thiocarboxy-[sulfur-carrier protein] <=> Molybdopterin + 2 Sulfur-carrier protein (R09395, EC 2.8.1.12). Catalysed by molybdopterin synthase catalytic subunit: DCC85_07205.
Step 4: Molybdopterin <=> Adenylated molybdopterin. ATP + Molybdopterin <=> Diphosphate + Adenylated molybdopterin (R09726, EC 2.7.7.75). Catalysed by molybdopterin adenylyltransferase: DCC85_09245.
Step 5: Adenylated molybdopterin <=> Molybdoenzyme molybdenum cofactor. Reaction R09735.

C10-C20 isoprenoid biosynthesis, bacteria (module M00364, partly present)
Step 1: Dimethylallyl diphosphate + Isopentenyl diphosphate <=> Geranyl diphosphate. Dimethylallyl diphosphate + Isopentenyl diphosphate <=> Diphosphate + Geranyl diphosphate (R01658, EC 2.5.1.1). Catalysed by geranylgeranyl diphosphate synthase, type II: DCC85_13230.
Step 2: Geranyl diphosphate + Isopentenyl diphosphate <=> trans,trans-Farnesyl diphosphate. Geranyl diphosphate + Isopentenyl diphosphate <=> Diphosphate + trans,trans-Farnesyl diphosphate (R02003, EC 2.5.1.10). Catalysed by geranylgeranyl diphosphate synthase, type II: DCC85_13230.
Step 3: trans,trans-Farnesyl diphosphate + Isopentenyl diphosphate <=> Geranylgeranyl diphosphate. trans,trans-Farnesyl diphosphate + Isopentenyl diphosphate <=> Diphosphate + Geranylgeranyl diphosphate (R02061, EC 2.5.1.29). Catalysed by geranylgeranyl diphosphate synthase, type II: DCC85_13230.

NAD biosynthesis, aspartate => quinolinate => NAD (module M00115, partly present)
Step 1: L-Aspartate <=> Iminoaspartate. L-Aspartate + Oxygen <=> Iminoaspartate + Hydrogen peroxide (R00481, EC 1.4.3.16). Catalysed by L-aspartate oxidase: nadB (DCC85_00300).
Step 2: Iminoaspartate <=> Quinolinate. Reaction R04292.
Step 3: Quinolinate <=> Nicotinate D-ribonucleotide. Nicotinate D-ribonucleotide + Diphosphate + CO2 <=> Quinolinate + 5-Phospho-alpha-D-ribose 1-diphosphate (R03348, EC 2.4.2.19). Catalysed by nicotinate-nucleotide pyrophosphorylase (carboxylating): nadC (DCC85_00305).
Step 4: Nicotinate D-ribonucleotide <=> Deamino-NAD+. ATP + Nicotinate D-ribonucleotide <=> Diphosphate + Deamino-NAD+ (R03005, EC 2.7.7.18). Catalysed by nicotinate-nucleotide adenylyltransferase: nadD (DCC85_15365).
Step 5: Deamino-NAD+ <=> NAD+. Reaction R00189 or R00257.

Pentose phosphate pathway, non-oxidative phase, fructose-6P => ribose-5P (module M00007, partly present)
Step 1: D-Fructose 6-phosphate + D-Glyceraldehyde 3-phosphate <=> D-Erythrose 4-phosphate + D-Xylulose 5-phosphate (R01067, EC 2.2.1.1). Catalysed by transketolase: tkt (DCC85_06155).
Step 2: D-Erythrose 4-phosphate + D-Fructose 6-phosphate <=> Sedoheptulose 7-phosphate + D-Glyceraldehyde 3-phosphate. Reaction R08575.
Step 3: Sedoheptulose 7-phosphate + D-Glyceraldehyde 3-phosphate <=> D-Ribose 5-phosphate + D-Xylulose 5-phosphate (R01641, EC 2.2.1.1). Catalysed by transketolase: tkt.
Step 4: D-Xylulose 5-phosphate <=> D-Ribulose 5-phosphate. Reaction R01529.
Step 5: D-Ribulose 5-phosphate <=> D-Ribose 5-phosphate. D-Ribose 5-phosphate <=> D-Ribulose 5-phosphate (R01056, EC 5.3.1.6). Catalysed by ribose 5-phosphate isomerase A: DCC85_08400.

Isoleucine biosynthesis, pyruvate => 2-oxobutanoate (module M00535, partly present)
Step 1: Pyruvate <=> (R)-2-Methylmalate. Reaction R07399.
Step 2: (R)-2-Methylmalate <=> 2-Methylmaleate. (R)-2-Methylmalate <=> 2-Methylmaleate + H2O (R03896, EC 4.2.1.35). Catalysed by 3-isopropylmalate/(R)-2-methylmalate dehydratase large subunit: leuC; 3-isopropylmalate/(R)-2-methylmalate dehydratase small subunit: leuD.
Step 3: 2-Methylmaleate <=> D-erythro-3-Methylmalate. 2-Methylmaleate + H2O <=> D-erythro-3-Methylmalate (R03898, EC 4.2.1.35). Catalysed by 3-isopropylmalate/(R)-2-methylmalate dehydratase large subunit: leuC; 3-isopropylmalate/(R)-2-methylmalate dehydratase small subunit: leuD.
Step 4: D-erythro-3-Methylmalate <=> 2-Oxobutanoate. 2-Oxobutanoate + CO2 + NADH + H+ <=> D-erythro-3-Methylmalate + NAD+ (R00994, EC 1.1.1.85). Catalysed by 3-isopropylmalate dehydrogenase: leuB.

Glycine cleavage system (module M00621, partly present)
Step 1: Glycine + Lipoylprotein <=> [Protein]-S8-aminomethyldihydrolipoyllysine + CO2. Reaction R03425.
Step 2: [Protein]-S8-aminomethyldihydrolipoyllysine + Tetrahydrofolate <=> Dihydrolipoylprotein + 5,10-Methylenetetrahydrofolate + Ammonia (R04125, EC 2.1.2.10). Catalysed by glycine cleavage system T protein (aminomethyltransferase): gcvT (DCC85_12510).
Step 3: Dihydrolipoylprotein <=> Lipoylprotein. Dihydrolipoylprotein + NAD+ <=> Lipoylprotein + NADH + H+ (R03815, EC 1.8.1.4). Catalysed by dihydrolipoyl dehydrogenase: lpdA.
Step 4: From the substrate of step 2: Glycine + Tetrahydrofolate <=> Ammonia + 5,10-Methylenetetrahydrofolate. Glycine + Tetrahydrofolate + NAD+ <=> 5,10-Methylenetetrahydrofolate + Ammonia + CO2 + NADH + H+ (R01221, EC 1.4.1.27). Catalysed by dihydrolipoyl dehydrogenase: lpdA; glycine cleavage system T protein (aminomethyltransferase): gcvT; glycine cleavage system H protein: gcvH (DCC85_12505).

Assimilatory nitrate reduction, nitrate => ammonia (module M00531, partly present)
Step 1: Nitrate <=> Nitrite. Nitrite + Acceptor + H2O <=> Nitrate + Reduced acceptor (R00798, EC 1.7.99.-). Catalysed by nitrate reductase / nitrite oxidoreductase, beta subunit: narH (DCC85_10530); nitrate reductase gamma subunit: narI (DCC85_10540).
Step 2: Nitrite <=> Ammonia. Ammonia + 3 NAD+ + 2 H2O <=> Nitrite + 3 NADH + 3 H+ (R00787, EC 1.7.1.4). Catalysed by nitrite reductase [NAD(P)H] small subunit: nirD (DCC85_13435); nitrite reductase [NAD(P)H] large subunit: DCC85_13440. Alternatively: Ammonia + 3 NADP+ + 2 H2O <=> Nitrite + 3 NADPH + 3 H+ (R00789, EC 1.7.1.4). Catalysed by nitrite reductase [NAD(P)H] small subunit: nirD; nitrite reductase [NAD(P)H] large subunit: DCC85_13440.

Ornithine-ammonia cycle (module M00978, partly present)
Step 1: Ammonia <=> L-Glutamine. ATP + L-Glutamate + Ammonia <=> ADP + Orthophosphate + L-Glutamine (R00253, EC 6.3.1.2). Catalysed by glutamine synthetase: glnA (DCC85_06930), glnA (DCC85_12065).
Step 2: L-Glutamine <=> Carbamoyl phosphate. Reaction R00575.
Step 3: Carbamoyl phosphate <=> L-Citrulline. Carbamoyl phosphate + L-Ornithine <=> Orthophosphate + L-Citrulline (R01398, EC 2.1.3.3). Catalysed by ornithine carbamoyltransferase: argF (DCC85_19990).
Step 4: L-Citrulline <=> N-(L-Arginino)succinate. Reaction R01954.
Step 5: N-(L-Arginino)succinate <=> L-Arginine. N-(L-Arginino)succinate <=> Fumarate + L-Arginine (R01086, EC 4.3.2.1). Catalysed by argininosuccinate lyase: argH (DCC85_19980).
Step 6: L-Arginine <=> CO2 + Ammonia. Reaction R13308.

Further reactions
  3-Oxohexanoyl-CoA <=> Butanoyl-CoA + Acetyl-CoA. Acetyl-CoA + Butanoyl-CoA <=> CoA + 3-Oxohexanoyl-CoA (R01177, EC 2.3.1.9). Catalysed by acetyl-CoA C-acetyltransferase: DCC85_15270.
  Acetoacetyl-CoA <=> Acetyl-CoA. 2 Acetyl-CoA <=> CoA + Acetoacetyl-CoA (R00238, EC 2.3.1.9). Catalysed by acetyl-CoA C-acetyltransferase: DCC85_15270.
  Acetyl-CoA <=> Malonyl-CoA. ATP + Acetyl-CoA + HCO3- <=> ADP + Orthophosphate + Malonyl-CoA (R00742, EC 6.4.1.2). Catalysed by acetyl-CoA carboxylase, biotin carboxylase subunit: accC (DCC85_13270); acetyl-CoA carboxylase carboxyl transferase subunit beta: DCC85_07420; acetyl-CoA carboxylase biotin carboxyl carrier protein: accB (DCC85_13275).
  Malonyl-CoA + Acyl-carrier protein <=> Malonyl-[acyl-carrier protein]. Malonyl-CoA + Acyl-carrier protein <=> CoA + Malonyl-[acyl-carrier protein] (R01626, EC 2.3.1.39). Catalysed by [acyl-carrier-protein] S-malonyltransferase: fabD (DCC85_08520).
  4-Hydroxy-2-oxopentanoate <=> Pyruvate + Acetaldehyde. Acetaldehyde + Pyruvate <=> 4-Hydroxy-2-oxopentanoate (R00750, EC 4.1.3.39). Catalysed by 4-hydroxy 2-oxovalerate aldolase: DCC85_06655.
  Acetyl-CoA <=> Pyruvate. 2 Reduced ferredoxin + Acetyl-CoA + CO2 + 2 H+ <=> 2 Oxidized ferredoxin + Pyruvate + CoA (R01196, EC 1.2.7.11). Catalysed by 2-oxoglutarate/2-oxoacid ferredoxin oxidoreductase subunit alpha: DCC85_09150.
  2-Oxoglutarate <=> L-Glutamate. L-Glutamate + NADP+ + H2O <=> 2-Oxoglutarate + Ammonia + NADPH + H+ (R00248, EC 1.4.1.13). Catalysed by glutamate synthase (NADPH) small chain: DCC85_11835.
  D-Fructose 1,6-bisphosphate <=> D-Fructose 6-phosphate. D-Fructose 1,6-bisphosphate + H2O <=> D-Fructose 6-phosphate + Orthophosphate (R00762, EC 3.1.3.11). Catalysed by fructose-1,6-bisphosphatase III: DCC85_11160.
  D-Erythrose 4-phosphate + Glycerone phosphate <=> Sedoheptulose 1,7-bisphosphate. Sedoheptulose 1,7-bisphosphate <=> Glycerone phosphate + D-Erythrose 4-phosphate (R01829, EC 4.1.2.13). Catalysed by fructose-bisphosphate aldolase, class II: fba.
  5'-Methylthioadenosine <=> S-Methyl-5-thio-D-ribose 1-phosphate. 5'-Methylthioadenosine + Orthophosphate <=> Adenine + S-Methyl-5-thio-D-ribose 1-phosphate (R01402, EC 2.4.2.28). Catalysed by purine-nucleoside/S-methyl-5'-thioadenosine phosphorylase / adenosine deaminase: pgeF (DCC85_14745).
  S-Methyl-5-thio-D-ribose 1-phosphate <=> S-Methyl-5-thio-D-ribulose 1-phosphate (R04420, EC 5.3.1.23). Catalysed by methylthioribose-1-phosphate isomerase: mtnA (DCC85_07145).
  S-Methyl-5-thio-D-ribulose 1-phosphate <=> 2,3-Diketo-5-methylthiopentyl-1-phosphate. S-Methyl-5-thio-D-ribulose 1-phosphate <=> 2,3-Diketo-5-methylthiopentyl-1-phosphate + H2O (R07392, EC 4.2.1.109). Catalysed by methylthioribulose-1-phosphate dehydratase: mtnB (DCC85_12495).
  Uroporphyrinogen III <=> Precorrin 2. 2 S-Adenosyl-L-methionine + Uroporphyrinogen III <=> 2 S-Adenosyl-L-homocysteine + Precorrin 2 (R03194, EC 2.1.1.107). Catalysed by uroporphyrinogen III methyltransferase / synthase: cobA (DCC85_17090).
  5-(5-Phospho-D-ribosylaminoformimino)-1-(5-phosphoribosyl)-imidazole-4-carboxamide <=> N-(5'-Phospho-D-1'-ribulosylformimino)-5-amino-1-(5''-phospho-D-ribosyl)-4-imidazolecarboxamide (R04640, EC 5.3.1.16). Catalysed by phosphoribosylformimino-5-aminoimidazole carboxamide ribotide isomerase: hisA (DCC85_00815).
  L-Histidinol phosphate <=> L-Histidinol. L-Histidinol phosphate + H2O <=> L-Histidinol + Orthophosphate (R03013, EC 3.1.3.15). Catalysed by histidinol-phosphatase (PHP family): DCC85_17725.
  L-Histidinol <=> L-Histidinal. L-Histidinol + NAD+ <=> L-Histidinal + NADH + H+ (R03012, EC 1.1.1.23). Catalysed by histidinol dehydrogenase: hisD (DCC85_00800).
  L-Histidinal <=> L-Histidine. L-Histidinal + H2O + NAD+ <=> L-Histidine + NADH + H+ (R01163, EC 1.1.1.23). Catalysed by histidinol dehydrogenase: hisD.
  Glycine <=> L-Serine. 5,10-Methylenetetrahydrofolate + Glycine + H2O <=> Tetrahydrofolate + L-Serine (R00945, EC 2.1.2.1). Catalysed by glycine hydroxymethyltransferase: DCC85_20350.
  D-Glycerate <=> 2-Phospho-D-glycerate. D-Glycerate + ATP <=> 2-Phospho-D-glycerate + ADP (R08572, EC 2.7.1.165). Catalysed by glycerate 2-kinase: DCC85_21490.
  L-Glutamate <=> L-Glutamyl-tRNA(Glu). tRNA(Glu) + L-Glutamate + ATP <=> L-Glutamyl-tRNA(Glu) + Diphosphate + AMP (R05578, EC 6.1.1.24). Catalysed by nondiscriminating glutamyl-tRNA synthetase: DCC85_19645.
  Hydroxymethylbilane <=> Uroporphyrinogen III. Hydroxymethylbilane <=> Uroporphyrinogen III + H2O (R03165, EC 4.2.1.75). Catalysed by uroporphyrinogen III methyltransferase / synthase: cobA.
  2-Phosphoglycolate <=> Glycolate. 2-Phosphoglycolate + H2O <=> Glycolate + Orthophosphate (R01334, EC 3.1.3.18). Catalysed by phosphoglycolate phosphatase: DCC85_07340.
  Uridine <=> alpha-D-Ribose 1-phosphate. Uridine + Orthophosphate <=> Uracil + alpha-D-Ribose 1-phosphate (R01876, EC 2.4.2.2). Catalysed by pyrimidine-nucleoside phosphorylase: deoA (DCC85_05780).
  Guanosine <=> alpha-D-Ribose 1-phosphate. Guanosine + Orthophosphate <=> Guanine + alpha-D-Ribose 1-phosphate (R02147, EC 2.4.2.1). Catalysed by purine-nucleoside phosphorylase: deoD (DCC85_05430); purine-nucleoside/S-methyl-5'-thioadenosine phosphorylase / adenosine deaminase: pgeF.
  2,5-Diamino-6-(5-phospho-D-ribosylamino)pyrimidin-4(3H)-one <=> 5-Amino-6-(5'-phosphoribosylamino)uracil. 2,5-Diamino-6-(5-phospho-D-ribosylamino)pyrimidin-4(3H)-one + H2O <=> 5-Amino-6-(5'-phosphoribosylamino)uracil + Ammonia (R03459, EC 3.5.4.26). Catalysed by diaminohydroxyphosphoribosylaminopyrimidine deaminase / 5-amino-6-(5-phosphoribosylamino)uracil reductase: ribD (DCC85_13020).
  5-Amino-6-(5'-phosphoribosylamino)uracil <=> 5-Amino-6-(5'-phospho-D-ribitylamino)uracil. 5-Amino-6-(5'-phospho-D-ribitylamino)uracil + NADP+ <=> 5-Amino-6-(5'-phosphoribosylamino)uracil + NADPH + H+ (R03458, EC 1.1.1.193). Catalysed by diaminohydroxyphosphoribosylaminopyrimidine deaminase / 5-amino-6-(5-phosphoribosylamino)uracil reductase: ribD.
  2,3,4,5-Tetrahydrodipicolinate <=> N-Acetyl-L-2-amino-6-oxopimelate. 2,3,4,5-Tetrahydrodipicolinate + Acetyl-CoA + H2O <=> N-Acetyl-L-2-amino-6-oxopimelate + CoA (R04364, EC 2.3.1.89). Catalysed by tetrahydrodipicolinate N-acetyltransferase: dapD (DCC85_21145).
  meso-2,6-Diaminoheptanedioate <=> L-Lysine. meso-2,6-Diaminoheptanedioate <=> L-Lysine + CO2 (R00451, EC 4.1.1.20). Catalysed by diaminopimelate decarboxylase: lysA (DCC85_13045).
  D-Xylulose <=> D-Xylulose 5-phosphate. ATP + D-Xylulose <=> ADP + D-Xylulose 5-phosphate (R01639, EC 2.7.1.17). Catalysed by xylulokinase: xylB (DCC85_08320).
  N-Succinyl-2-L-amino-6-oxoheptanedioate <=> N-Succinyl-LL-2,6-diaminoheptanedioate. N-Succinyl-LL-2,6-diaminoheptanedioate + 2-Oxoglutarate <=> N-Succinyl-2-L-amino-6-oxoheptanedioate + L-Glutamate (R04475, EC 2.6.1.17). Catalysed by acetylornithine/N-succinyldiaminopimelate aminotransferase: DCC85_19995.
  O-Succinyl-L-homoserine <=> L-Cystathionine. O-Succinyl-L-homoserine + L-Cysteine <=> L-Cystathionine + Succinate (R03260, EC 2.5.1.48). Catalysed by cystathionine gamma-synthase: DCC85_06845.
  L-Homoserine <=> O-Phospho-L-homoserine. ATP + L-Homoserine <=> ADP + O-Phospho-L-homoserine (R01771, EC 2.7.1.39). Catalysed by homoserine kinase: DCC85_16950.
  L-Cystathionine <=> L-Homocysteine. L-Cystathionine + H2O <=> L-Homocysteine + Ammonia + Pyruvate (R01286, EC 4.4.1.13). Catalysed by cysteine-S-conjugate beta-lyase: DCC85_06850; cysteine-S-conjugate beta-lyase: DCC85_04625.
  (Z)-But-2-ene-1,2,3-tricarboxylate <=> (2S,3R)-3-Hydroxybutane-1,2,3-tricarboxylate. (2S,3R)-3-Hydroxybutane-1,2,3-tricarboxylate <=> (Z)-But-2-ene-1,2,3-tricarboxylate + H2O (R04425, EC 4.2.1.99). Catalysed by aconitate hydratase A / 2-methylisocitrate dehydratase: acnA.
  ADP <=> dADP. dADP + Thioredoxin disulfide + H2O <=> Thioredoxin + ADP (R02017, EC 1.17.4.1). Catalysed by ribonucleoside-diphosphate reductase beta chain: nrdF.
  GDP <=> dGDP. dGDP + Thioredoxin disulfide + H2O <=> GDP + Thioredoxin (R02019, EC 1.17.4.1). Catalysed by ribonucleoside-diphosphate reductase beta chain: nrdF.
  CDP <=> dCDP. dCDP + Thioredoxin disulfide + H2O <=> Thioredoxin + CDP (R02024, EC 1.17.4.1). Catalysed by ribonucleoside-diphosphate reductase beta chain: nrdF.
  L-Leucine <=> 4-Methyl-2-oxopentanoate. L-Leucine + 2-Oxoglutarate <=> 4-Methyl-2-oxopentanoate + L-Glutamate (R01090, EC 2.6.1.42). Catalysed by branched-chain amino acid aminotransferase: ilvE.
  [Dihydrolipoyllysine-residue (2-methylpropanoyl)transferase] S-(3-methylbutanoyl)dihydrolipoyllysine <=> 3-Methylbutanoyl-CoA + Enzyme N6-(dihydrolipoyl)lysine. 3-Methylbutanoyl-CoA + Enzyme N6-(dihydrolipoyl)lysine <=> CoA + [Dihydrolipoyllysine-residue (2-methylpropanoyl)transferase] S-(3-methylbutanoyl)dihydrolipoyllysine (R04097, EC 2.3.1.168). Catalysed by 2-oxoisovalerate dehydrogenase E2 component (dihydrolipoyl transacylase): DCC85_13155.
  D-Fructose 6-phosphate <=> D-Mannose 6-phosphate. D-Mannose 6-phosphate <=> D-Fructose 6-phosphate (R00772, EC 5.3.1.8). Catalysed by mannose-6-phosphate isomerase: manA (DCC85_14025).
  2-C-Methyl-D-erythritol 4-phosphate <=> 4-(Cytidine 5'-diphospho)-2-C-methyl-D-erythritol. 2-C-Methyl-D-erythritol 4-phosphate + CTP <=> 4-(Cytidine 5'-diphospho)-2-C-methyl-D-erythritol + Diphosphate (R05633, EC 2.7.7.60). Catalysed by 2-C-methyl-D-erythritol 4-phosphate cytidylyltransferase: ispD (DCC85_19655).
  N-Acetyl-L-glutamate <=> N-Acetyl-L-glutamate 5-phosphate. ATP + N-Acetyl-L-glutamate <=> ADP + N-Acetyl-L-glutamate 5-phosphate (R02649, EC 2.7.2.8). Catalysed by acetylglutamate kinase: argB (DCC85_20000).
  N-Acetyl-L-glutamate 5-semialdehyde <=> N-Acetylornithine. N-Acetylornithine + 2-Oxoglutarate <=> N-Acetyl-L-glutamate 5-semialdehyde + L-Glutamate (R02283, EC 2.6.1.11). Catalysed by acetylornithine/N-succinyldiaminopimelate aminotransferase: DCC85_19995.
  3-Methyl-2-oxobutanoic acid <=> 2-Dehydropantoate. 5,10-Methylenetetrahydrofolate + 3-Methyl-2-oxobutanoic acid + H2O <=> Tetrahydrofolate + 2-Dehydropantoate (R01226, EC 2.1.2.11). Catalysed by 3-methyl-2-oxobutanoate hydroxymethyltransferase: panB (DCC85_12625).
  D-4'-Phosphopantothenate <=> (R)-4'-Phosphopantothenoyl-L-cysteine. CTP + D-4'-Phosphopantothenate + L-Cysteine <=> CMP + Diphosphate + (R)-4'-Phosphopantothenoyl-L-cysteine (R04231, EC 6.3.2.5). Catalysed by phosphopantothenoylcysteine decarboxylase / phosphopantothenate---cysteine ligase: coaBC (DCC85_13650).
  (R)-4'-Phosphopantothenoyl-L-cysteine <=> Pantetheine 4'-phosphate. (R)-4'-Phosphopantothenoyl-L-cysteine <=> Pantetheine 4'-phosphate + CO2 (R03269, EC 4.1.1.36). Catalysed by phosphopantothenoylcysteine decarboxylase / phosphopantothenate---cysteine ligase: coaBC.
  Phosphoenolpyruvate <=> 3-Phosphonopyruvate (R00661, EC 5.4.2.9). Catalysed by phosphoenolpyruvate phosphomutase: aepX (DCC85_01105).
  3-Phosphonopyruvate <=> Phosphonoacetaldehyde. 3-Phosphonopyruvate <=> Phosphonoacetaldehyde + CO2 (R04053, EC 4.1.1.82). Catalysed by phosphonopyruvate decarboxylase: aepY (DCC85_01110).
  Adenosine <=> Inosine. Adenosine + H2O <=> Inosine + Ammonia (R01560, EC 3.5.4.4). Catalysed by purine-nucleoside/S-methyl-5'-thioadenosine phosphorylase / adenosine deaminase: pgeF.
  Inosine <=> Hypoxanthine. Inosine + Orthophosphate <=> Hypoxanthine + alpha-D-Ribose 1-phosphate (R01863, EC 2.4.2.1). Catalysed by purine-nucleoside phosphorylase: deoD; purine-nucleoside/S-methyl-5'-thioadenosine phosphorylase / adenosine deaminase: pgeF.
  Thiamin monophosphate <=> Thiamine. Thiamin monophosphate + H2O <=> Thiamine + Orthophosphate (R02135, EC 3.1.3.1, 3.1.3.100). Catalysed by alkaline phosphatase: DCC85_03020; ribosome biogenesis GTPase / thiamine phosphate phosphatase: rsgA (DCC85_04205), rsgA (DCC85_13610).
  Thiamine <=> Thiamin diphosphate. ATP + Thiamine <=> AMP + Thiamin diphosphate (R00619, EC 2.7.6.2). Catalysed by thiamine pyrophosphokinase: DCC85_11880.
  N-Carbamoyl-L-aspartate <=> (S)-Dihydroorotate. (S)-Dihydroorotate + H2O <=> N-Carbamoyl-L-aspartate (R01993, EC 3.5.2.3). Catalysed by dihydroorotase: DCC85_14680.
  Orotate + 5-Phospho-alpha-D-ribose 1-diphosphate <=> Orotidine 5'-phosphate. Orotidine 5'-phosphate + Diphosphate <=> Orotate + 5-Phospho-alpha-D-ribose 1-diphosphate (R01870, EC 2.4.2.10). Catalysed by orotate phosphoribosyltransferase: DCC85_14660.
  Dethiobiotin <=> Biotin. Dethiobiotin + Sulfur donor + 2 S-Adenosyl-L-methionine + 2 e- + 2 H+ <=> Biotin + 2 L-Methionine + 2 5'-Deoxyadenosine (R01078, EC 2.8.1.6). Catalysed by biotin synthase: hydE (DCC85_19170).
  L-Cystathionine <=> L-Cysteine. L-Cystathionine + H2O <=> L-Cysteine + Ammonia + 2-Oxobutanoate (R01001, EC 4.4.1.1). Catalysed by cystathionine gamma-lyase / homocysteine desulfhydrase: DCC85_10010.
  7,8-Dihydroneopterin 3'-triphosphate <=> 6-Pyruvoyltetrahydropterin. 7,8-Dihydroneopterin 3'-triphosphate <=> 6-Pyruvoyltetrahydropterin + Triphosphate (R04286, EC 4.2.3.12). Catalysed by 6-pyruvoyltetrahydropterin/6-carboxytetrahydropterin synthase: queD.
  Dehypoxanthine futalosine <=> Cyclic dehypoxanthine futalosine. Dehypoxanthine futalosine + S-Adenosyl-L-methionine <=> Cyclic dehypoxanthine futalosine + 5'-Deoxyadenosine + L-Methionine (R08588, EC 1.21.98.1). Catalysed by cyclic dehypoxanthinyl futalosine synthase: mqnC (DCC85_06855).
  Chorismate <=> Anthranilate. Chorismate + Ammonia <=> Anthranilate + Pyruvate + H2O (R00985, EC 4.1.3.27). Catalysed by anthranilate synthase component I: trpE (DCC85_12765).
  Chorismate <=> Anthranilate. Chorismate + L-Glutamine <=> Anthranilate + Pyruvate + L-Glutamate (R00986, EC 4.1.3.27). Catalysed by anthranilate synthase component I: trpE.
  (2R)-3-Sulfolactate <=> 3-Sulfopyruvate. (2R)-3-Sulfolactate + NAD+ <=> 3-Sulfopyruvate + NADH + H+ (R07136, EC 1.1.1.37). Catalysed by malate dehydrogenase: mdh.
  L-Serine <=> Pyruvate. L-Serine <=> Pyruvate + Ammonia (R00220, EC 4.3.1.17). Catalysed by L-serine dehydratase: sdaAB (DCC85_07015), sdaAA (DCC85_07020), sdaAB (DCC85_16015), sdaAA (DCC85_16020).
  GMP <=> GDP. ATP + GMP <=> ADP + GDP (R00332, EC 2.7.4.8). Catalysed by guanylate kinase: DCC85_13660.
  (S)-1-Pyrroline-5-carboxylate <=> L-Proline. L-Proline + NADP+ <=> (S)-1-Pyrroline-5-carboxylate + NADPH + H+ (R01251, EC 1.5.1.2). Catalysed by pyrroline-5-carboxylate reductase: proC (DCC85_12480).
  (S)-1-Pyrroline-5-carboxylate <=> L-Proline. L-Proline + NAD+ <=> (S)-1-Pyrroline-5-carboxylate + NADH + H+ (R01248, EC 1.5.1.2). Catalysed by pyrroline-5-carboxylate reductase: proC.
  3-Phospho-D-glycerate <=> 3-Phosphonooxypyruvate. 3-Phospho-D-glycerate + NAD+ <=> 3-Phosphonooxypyruvate + NADH + H+ (R01513, EC 1.1.1.95). Catalysed by D-3-phosphoglycerate dehydrogenase / 2-oxoglutarate reductase: DCC85_12950.
  Chorismate <=> Prephenate (R01715, EC 5.4.99.5). Catalysed by chorismate mutase: aroH (DCC85_12770); chorismate mutase: DCC85_16965.
  Nitrate <=> Nitrite. Nitrate + Hydroquinone <=> Nitrite + Quinone + H2O (R09497, EC 1.7.5.1). Catalysed by nitrate reductase / nitrite oxidoreductase, beta subunit: narH; nitrate reductase gamma subunit: narI.
  Starch <=> D-Glucose 1-phosphate. Starch + Orthophosphate <=> Amylose + D-Glucose 1-phosphate (R02111, EC 2.4.1.1). Catalysed by pullulanase: pulA (DCC85_09705).
  UDP-N-acetyl-alpha-D-glucosamine <=> UDP-N-acetyl-D-mannosamine (R00420, EC 5.1.3.14). Catalysed by UDP-N-acetylglucosamine 2-epimerase (non-hydrolysing): DCC85_20340.
  D-Ribose 5-phosphate + D-Glyceraldehyde 3-phosphate + L-Glutamine <=> Pyridoxal phosphate. D-Ribose 5-phosphate + D-Glyceraldehyde 3-phosphate + L-Glutamine <=> Pyridoxal phosphate + L-Glutamate + 3 H2O + Orthophosphate (R10089, EC 4.3.3.6). Catalysed by pyridoxal 5'-phosphate synthase pdxS subunit: DCC85_00400.
  2-Oxoadipate <=> Glutaryl-CoA. 2-Oxoadipate + CoA + NAD+ <=> Glutaryl-CoA + CO2 + NADH + H+ (R01933, EC 1.2.1.-). Catalysed by dihydrolipoyl dehydrogenase: lpdA.
  Malonyl-[acyl-carrier protein] + Hexadecanoyl-[acp] <=> 3-Oxostearoyl-[acp]. Hexadecanoyl-[acp] + Malonyl-[acyl-carrier protein] <=> 3-Oxostearoyl-[acp] + Acyl-carrier protein + CO2 (R07762, EC 2.3.1.179). Catalysed by 3-oxoacyl-[acyl-carrier-protein] synthase II: fabF.
  3-Oxostearoyl-[acp] <=> (3R)-3-Hydroxyoctadecanoyl-[acyl-carrier protein]. 3-Oxostearoyl-[acp] + NADPH + H+ <=> (3R)-3-Hydroxyoctadecanoyl-[acyl-carrier protein] + NADP+ (R07763, EC 1.1.1.100). Catalysed by 3-oxoacyl-[acyl-carrier protein] reductase: DCC85_04300.
  (3R)-3-Hydroxyoctadecanoyl-[acyl-carrier protein] <=> (2E)-Octadecenoyl-[acp]. (3R)-3-Hydroxyoctadecanoyl-[acyl-carrier protein] <=> (2E)-Octadecenoyl-[acp] + H2O (R07764, EC 2.3.1.-, 4.2.1.-). Catalysed by 3-hydroxyacyl-[acyl-carrier-protein] dehydratase: fabZ.
  (2E)-Octadecenoyl-[acp] <=> Octadecanoyl-[acyl-carrier protein]. (2E)-Octadecenoyl-[acp] + NADH + H+ <=> Octadecanoyl-[acyl-carrier protein] + NAD+ (R07765, EC 1.3.1.9). Catalysed by enoyl-[acyl-carrier protein] reductase I: fabI.
  CoA <=> Acyl-carrier protein. CoA + Apo-[acyl-carrier protein] <=> Adenosine 3',5'-bisphosphate + Acyl-carrier protein (R01625, EC 2.7.8.7). Catalysed by holo-[acyl-carrier protein] synthase: acpS (DCC85_03280).
  Butanoyl-CoA <=> Acetoacetyl-CoA. Butanoyl-CoA + Acetoacetate <=> Butanoic acid + Acetoacetyl-CoA (R01365, EC 2.8.3.9). Catalysed by acetate CoA/acetoacetate CoA-transferase alpha subunit: DCC85_15280.
  Acetoacetyl-CoA <=> Acetoacetate. Acetoacetyl-CoA + Acetate <=> Acetoacetate + Acetyl-CoA (R01359, EC 2.8.3.8). Catalysed by acetate CoA/acetoacetate CoA-transferase alpha subunit: DCC85_15280.
  Propanoyl-CoA <=> Enzyme N6-(S-propyldihydrolipoyl)lysine. Propanoyl-CoA + Enzyme N6-(dihydrolipoyl)lysine <=> CoA + Enzyme N6-(S-propyldihydrolipoyl)lysine (R10998, EC 2.3.1.168). Catalysed by 2-oxoisovalerate dehydrogenase E2 component (dihydrolipoyl transacylase): DCC85_13155.
  L-Glutamate <=> L-Glutamine. L-Glutamine + H2O <=> L-Glutamate + Ammonia (R00256, EC 3.5.1.2). Catalysed by phosphoribosylformylglycinamidine synthase subunit PurQ / glutaminase: DCC85_03560.
  2-Oxoglutaramate <=> 2-Oxoglutarate. 2-Oxoglutaramate + H2O <=> 2-Oxoglutarate + Ammonia (R00269, EC 3.5.1.3). Catalysed by omega-amidase: DCC85_12455.
  L-Glutamate <=> D-Glutamate (R00260, EC 5.1.1.3). Catalysed by glutamate racemase: murI (DCC85_01965).
  2-Oxoglutarate <=> L-Glutamate. 2 L-Glutamate + NADP+ <=> L-Glutamine + 2-Oxoglutarate + NADPH + H+ (R00114, EC 1.4.1.13). Catalysed by glutamate synthase (NADPH) small chain: DCC85_11835.
  Pyruvate <=> Acetyl-CoA. Pyruvate + CoA + NAD+ <=> Acetyl-CoA + CO2 + NADH + H+ (R00209, EC 1.2.1.104). Catalysed by pyruvate dehydrogenase E1 component subunit alpha: pdhA (DCC85_11865); dihydrolipoyl dehydrogenase: lpdA.
  Pyruvate <=> Acetyl-CoA. Acetyl-CoA + Formate <=> CoA + Pyruvate (R00212, EC 2.3.1.54). Catalysed by formate C-acetyltransferase: pflB (DCC85_13415).
